Folate Biosynthesis (SMP0428413)

Organism: Prevotella albensis DSM 11370 = JCM 12258
Category: Metabolite Pathway / Metabolic
Propagated by homology from SMP0000925

Description:
The biosynthesis of folic acid begins as a product of purine nucleotides de novo biosynthesis pathway. Purine nucleotides are involved in a reaction with water through a GTP cyclohydrolase 1 protein complex, resulting in a hydrogen ion, formic acid and 7,8-dihydroneopterin 3-triphosphate. The latter compound is dephosphorylated through a dihydroneopterin triphosphate pyrophosphohydrolase resulting in the release of a pyrophosphate, hydrogen ion and 7,8-dihydroneopterin 3-phosphate. The latter product reacts with water spontaneously resulting in the release of a phosphate and a 7,8 -dihydroneopterin. 7,8 -dihydroneopterin reacts with a dihydroneopterin aldolase, releasing a glycoaldehyde and 6-hydroxymethyl-7,9-dihydropterin. Continuing, 6-hydroxymethyl-7,9-dihydropterin is phosphorylated with a ATP-driven 6-hydroxymethyl-7,8-dihydropterin pyrophosphokinase resulting in a (2-amino-4-hydroxy-7,8-dihydropteridin-6-yl)methyl diphosphate. Chorismate is metabolized by reacting with L-glutamine through a 4-amino-4-deoxychorismate synthase resulting in L-glutamic acid and 4-amino-4-deoxychorismate. The latter product is then catalyzed via an aminodeoxychorismate lyase resulting in pyruvic acid, hydrogen ion and p-aminobenzoic acid. (2-amino-4-hydroxy-7,8-dihydropteridin-6-yl)methyl diphosphate and p-aminobenzoic acid react with the help of a dihydropteroate synthase resulting in pyrophosphate and 7,8-dihydropteroic acid. This compound then reacts with L-glutamic acid through an ATP driven bifunctional folylpolyglutamate synthease / dihydrofolate synthease resulting in a 7,8-dihydrofolate monoglutamate. 7,8-dihydrofolate monoglutamate is then reduced via a NADPH mediated dihydrofolate reductase resulting in a tetrahydrofate which will continue and become a metabolite of the folate pathway